Fatty Acid Degradation in Weeksella virosa DSM 16922
Subsystem of KBase model GCF_000189415.1, a genome-scale metabolic model of Weeksella virosa DSM 16922. It holds 5 reactions and 6 genes.
The model file names no subsystems; reactions are grouped by the subsystem or pathway that their identifiers have in BiGG, VMH, KEGG or MetaCyc, so a group may be only a fragment of its pathway.

1. (S)-3-Hydroxybutanoyl-CoA:NAD+ oxidoreductase (rxn01451_c0), EC 1.1.1.211, 1.1.1.35
   NAD + (S)-3-Hydroxybutyryl-CoA <-> NADH + H+ + Acetoacetyl-CoA  (cytosol)
   Genes: WEEVI_RS09645 and WEEVI_RS02040
   KEGG R01975

2. Acetyl-CoA:acetyl-CoA C-acetyltransferase (rxn00178_c0), EC 2.3.1.9
   2 Acetyl-CoA <-> CoA + Acetoacetyl-CoA  (cytosol)
   Genes: WEEVI_RS02035 or (WEEVI_RS09975 and WEEVI_RS02035)
   KEGG R00238

3. acyl-CoA dehydrogenase (octanoyl-CoA) (rxn10011_c0)
   NADH + H+ + (2E)-Octenoyl-CoA -> NAD + Octanoyl-CoA  (cytosol)
   Genes: WEEVI_RS03735

4. acyl-CoA dehydrogenase (tetradecanoyl-CoA) (rxn10014_c0)
   NADH + H+ + (2E)-Tetradecenoyl-CoA -> NAD + Myristoyl-CoA  (cytosol)
   Genes: WEEVI_RS03735

5. (S)-3-Hydroxybutanoyl-CoA hydro-lyase (rxn02167_c0), EC 4.2.1.-, 4.2.1.17, 4.2.1.55
   (S)-3-Hydroxybutyryl-CoA <-> H2O + Crotonyl-CoA  (cytosol)
   Genes: WEEVI_RS04755
   KEGG R03026

Genes: WEEVI_RS09645, WEEVI_RS02040, WEEVI_RS02035, WEEVI_RS09975, WEEVI_RS03735, WEEVI_RS04755